SRR9206036.asm1 (Gibbons-Lab/2021_microbiome_course_data): Alternate Carbon Metabolism
Organism: an organism or community that the file does not name
94 reactions and 75 genes.
The model file names no subsystems; reactions are grouped by the subsystem or pathway that their identifiers have in BiGG, VMH, KEGG or MetaCyc, so a group may be only a fragment of its pathway.

1. S-Propane-1,2-diol facilitated transport
   (S)-Propane-1,2-diol [extracellular space] ⇌ (S)-Propane-1,2-diol [cytosol]

2. Lacaldehyde reductase (S-propane-1,2-diol forming), EC 1.1.1.77
   H+ + L-Lactaldehyde + NADH ⇌ (S)-Propane-1,2-diol + NAD+  (cytosol)
   Genes: k141_50_211

3. Propanediol dehydratase, EC 4.2.1.28
   (S)-Propane-1,2-diol → H2O + Propanal  (cytosol)

4. Aldehyde dehydrogenase (propanal, NADP)
   H2O + NADP+ + Propanal → 2 H+ + NADPH + Propionate (n-C3:0)  (cytosol)
   Genes: k141_28_16

5. Acetate-CoA ligase (ADP-forming), EC 6.2.1.13
   ATP + CoA + Propionate (n-C3:0) → ADP + Phosphate + Propanoyl-CoA  (cytosol)
   Genes: k141_21_173

6. Propanoyl-CoA: succinate CoA-transferase, EC 2.8.3.1
   Propanoyl-CoA + Succinate → Propionate (n-C3:0) + Succinyl-CoA  (cytosol)
   Genes: k141_41_154

7. Propionate kinase, EC 2.7.2.15
   ADP + Propanoyl phosphate ⇌ ATP + Propionate (n-C3:0)  (cytosol)
   Genes: k141_8_61

8. Methylmalonyl-CoA mutase
   Succinyl-CoA → (S)-Methylmalonyl-CoA  (cytosol)
   Genes: k141_28_17

9. Methylmalonyl-CoA decarboxylase, EC 4.1.1.41, 4.1.1.9
   H+ + (S)-Methylmalonyl-CoA → CO2 + Propanoyl-CoA  (cytosol)
   Genes: k141_46_104

10. Phosphate acetyltransferase, EC 2.3.1.222, 2.3.1.8
   Phosphate + Propanoyl-CoA → CoA + Propanoyl phosphate  (cytosol)
   Genes: k141_64_45

11. Methylmalonyl-CoA epimerase, EC 5.1.99.1
   (R)-Methylmalonyl-CoA ⇌ (S)-Methylmalonyl-CoA  (cytosol)
   Genes: k141_46_105

12. Methylmalonyl-CoA mutase, EC 5.4.99.2
   Succinyl-CoA → (R)-Methylmalonyl-CoA  (cytosol)
   Genes: k141_28_17 or (k141_28_17 and k141_28_18)

13. 3-oxoacid CoA-transferase (Succinyl-CoA: 3-methylbutanoate)
   3-Methylbutanoic acid + Succinyl-CoA ⇌ Isovaleryl-CoA + Succinate  (cytosol)
   Genes: k141_34_4 or k141_41_154

14. 1,3-propanediol dehydrogenase
   3-Hydroxypropanal + H+ + NADPH ⇌ 1,3-Propanediol + NADP+  (cytosol)
   Genes: k141_28_16

15. Alpha-amylase
   1,4-alpha-D-glucan → Maltohexaose  (cytosol)
   Genes: k141_50_413

16. Amylomaltase (maltohexaose), EC 2.4.1.25
   Maltose + Maltohexaose → D-Glucose + Maltoheptaose  (cytosol)
   Genes: k141_5_19

17. Maltodextrin glucosidase (maltoheptaose), EC 3.2.1.20
   H2O + Maltoheptaose → D-Glucose + Maltohexaose  (cytosol)
   Genes: k141_5_29

18. Maltodextrin glucosidase (maltohexaose), EC 3.2.1.20
   H2O + Maltohexaose → D-Glucose + Maltopentaose  (cytosol)
   Genes: k141_5_29

19. Amylomaltase (maltopentaose), EC 2.4.1.25
   Maltose + Maltopentaose → D-Glucose + Maltohexaose  (cytosol)
   Genes: k141_5_19

20. Maltodextrin glucosidase (maltopentaose), EC 3.2.1.20, 3.2.1.74
   H2O + Maltopentaose → D-Glucose + Maltotetraose  (cytosol)
   Genes: k141_5_29

21. Amylomaltase (maltotetraose), EC 2.4.1.25
   Maltose + Maltotetraose → D-Glucose + Maltopentaose  (cytosol)
   Genes: k141_5_19

22. Maltodextrin glucosidase (maltotetraose)
   H2O + Maltotetraose → D-Glucose + Maltotriose  (cytosol)
   Genes: k141_5_29

23. Amylomaltase (maltotriose), EC 2.4.1.25
   Maltose + Maltotriose → D-Glucose + Maltotetraose  (cytosol)
   Genes: k141_5_19

24. Maltodextrin glucosidase (maltotriose), EC 3.2.1.20
   H2O + Maltotriose → D-Glucose + Maltose  (cytosol)
   Genes: k141_50_137 or k141_5_29

25. Maltose trehalose isomerase, EC 5.4.99.16
   Trehalose ⇌ Maltose  (cytosol)
   Genes: k141_5_27

26. N-acetylmuramate 6-phosphate hydrolase, EC 4.2.1.126
   N-acetylmuramate 6-phosphate + H2O → N-Acetyl-D-glucosamine 6-phosphate + D-Lactate  (cytosol)
   Genes: k141_28_22

27. N-acetylmannosamine 6-phosphate epimerase, EC 5.1.3.9
   N-Acetyl-D-mannosamine 6-phosphate ⇌ N-Acetyl-D-glucosamine 6-phosphate  (cytosol)

28. Alcohol dehydrogenase (methanol), EC 1.1.1.244
   Methanol + NAD+ ⇌ Formaldehyde + H+ + NADH  (cytosol)
   Genes: k141_50_211 or k141_64_121

29. Alcohol dehydrogenase (glycerol), EC 1.1.1.21, 1.1.1.72
   D-Glyceraldehyde + H+ + NADH ⇌ Glycerol + NAD+  (cytosol)
   Genes: k141_21_87 or k141_50_211

30. Glycerol kinase, EC 2.7.1.30
   ATP + Glycerol → ADP + Glycerol 3-phosphate + H+  (cytosol)
   Genes: k141_65_76

31. Glycerol-3-phosphate dehydrogenase (NADP), EC 1.1.1.94
   Glycerol 3-phosphate + NADP+ ⇌ Dihydroxyacetone phosphate + H+ + NADPH  (cytosol)
   Genes: k141_21_220

32. Alkaline phosphatase, EC 3.1.3.1, 3.1.3.2
   Dihydroxyacetone phosphate + H2O → Dihydroxyacetone + Phosphate  (cytosol)
   Genes: k141_17_44 or k141_46_20 or k141_63_4

33. Dihydroxyacetone phosphotransferase, EC 2.7.1.121
   Dihydroxyacetone + Phosphoenolpyruvate → Dihydroxyacetone phosphate + Pyruvate  (cytosol)
   Genes: k141_54_62 or (k141_54_61 and k141_54_62)

34. Rhamnulose-1-phosphate aldolase, EC 4.1.2.19
   L-Rhamnulose 1-phosphate ⇌ Dihydroxyacetone phosphate + L-Lactaldehyde  (cytosol)
   Genes: k141_50_209 or k141_50_213

35. Tagatose-bisphosphate aldolase, EC 4.1.2.40
   D-Tagatose 1,6-biphosphate ⇌ Dihydroxyacetone phosphate + Glyceraldehyde 3-phosphate  (cytosol)
   Genes: k141_9_147

36. Alcohol dehydrogenase (butanol), EC 1.1.1.-
   Butanol + NAD+ ⇌ Butanal + H+ + NADH  (cytosol)
   Genes: k141_50_211

37. Aldehyde dehydrogenase (butanal, NAD)
   Butanal + H2O + NAD+ → Butyrate (n-C4:0) + 2 H+ + NADH  (cytosol)

38. Acetyl-CoA:butyrate-CoA transferase, EC 2.8.3.8
   Acetyl-CoA + Butyrate (n-C4:0) → Acetate + Butanoyl-CoA  (cytosol)

39. N-acetyl-D-mannosamine kinase, EC 2.7.1.60
   N-Acetyl-D-mannosamine + ATP → N-Acetyl-D-mannosamine 6-phosphate + ADP + H+  (cytosol)
   Genes: k141_9_57

40. L-arabinose isomerase, EC 5.3.1.4, 5.3.1.5
   L-Arabinose ⇌ L-Ribulose  (cytosol)

41. L-ribulokinase (L-ribulose), EC 2.7.1.16
   ATP + L-Ribulose → ADP + H+ + L-Ribulose 5-phosphate  (cytosol)
   Genes: k141_65_148

42. L-ribulose-phosphate 4-epimerase, EC 5.1.3.4
   L-Ribulose 5-phosphate ⇌ D-Xylulose 5-phosphate  (cytosol)
   Genes: k141_64_68

43. 6-phospho-beta-glucosidase
   6-Phospho-beta-D-glucosyl-(1,4)-D-glucose + H2O → D-Glucose 6-phosphate + D-Glucose  (cytosol)

44. Phosphoglucomutase, EC 5.4.2.2, 5.4.2.5, 5.4.2.8
   D-Glucose 1-phosphate ⇌ D-Glucose 6-phosphate  (cytosol)
   Genes: k141_46_20 or k141_46_61 or k141_65_188 or k141_65_22

45. 3,5-cyclic-nucleotide phosphodiesterase
   Cyclic diguanosine monophosphate + H2O → 5-Phosphoguanylyl(3->5)guanosine + H+  (cytosol)
   Genes: k141_57_54 or k141_57_67 or k141_9_48 or k141_9_56

46. D(-)-tartrate dehydratase, EC 4.2.1.81
   D-tartrate → H2O + Oxaloacetate  (cytosol)
   Genes: k141_9_148

47. D-fructose 1-phosphate phosphatase
   D-Fructose 1-phosphate + H2O → D-Fructose + Phosphate  (cytosol)
   Genes: k141_46_20

48. Hexokinase (D-fructose:ATP), EC 2.7.1.1, 2.7.1.4
   ATP + D-Fructose → ADP + D-Fructose 6-phosphate + H+  (cytosol)
   Genes: k141_12_38 or k141_21_119 or k141_9_57 or k141_9_81

49. D-fructose 6-phosphate phosphatase
   D-Fructose 6-phosphate + H2O → D-Fructose + Phosphate  (cytosol)
   Genes: k141_46_20

50. Mannitol-1-phosphate 5-dehydrogenase, EC 1.1.1.17
   D-Mannitol 1-phosphate + NAD+ ⇌ D-Fructose 6-phosphate + H+ + NADH  (cytosol)
   Genes: k141_65_15

51. Mannose-6-phosphate isomerase, EC 5.3.1.8
   D-Mannose 6-phosphate ⇌ D-Fructose 6-phosphate  (cytosol)
   Genes: k141_5_15 or k141_64_91

52. Sorbitol-6-phosphate dehydrogenase, EC 1.1.1.140
   NAD+ + D-Sorbitol 6-phosphate ⇌ D-Fructose 6-phosphate + H+ + NADH  (cytosol)

53. Beta-fructofuranosidase, EC 3.2.1.26
   H2O + Sucrose 6-phosphate → D-Fructose + D-Glucose 6-phosphate  (cytosol)

54. Fructose-1-phosphate kinase, EC 2.7.1.56
   ATP + D-Fructose 1-phosphate → ADP + D-Fructose 1,6-bisphosphate + H+  (cytosol)
   Genes: k141_9_81

55. Glucosamine-6-phosphate deaminase, EC 3.5.99.6
   D-Glucosamine 6-phosphate + H2O → D-Fructose 6-phosphate + Ammonium  (cytosol)
   Genes: k141_64_87 or k141_64_88

56. Aldose-1-epimerase, EC 5.1.3.3
   Beta D-Galactose → D-Galactose  (periplasm)
   Genes: k141_34_22

57. A-galactosidase (melibiose), EC 3.2.1.22
   H2O + Melibiose → D-Galactose + D-Glucose  (cytosol)
   Genes: k141_50_232

58. Galactokinase, EC 2.7.1.6
   ATP + D-Galactose ⇌ ADP + Alpha-D-Galactose 1-phosphate + H+  (cytosol)
   Genes: k141_64_79

59. UDPglucose--hexose-1-phosphate uridylyltransferase, EC 2.7.7.12
   Alpha-D-Galactose 1-phosphate + UDPglucose ⇌ D-Glucose 1-phosphate + UDPgalactose  (cytosol)

60. UDPglucose 4-epimerase, EC 5.1.3.2
   UDPglucose ⇌ UDPgalactose  (cytosol)
   Genes: k141_50_328 or k141_50_68 or k141_57_51

61. Galactitol-1-phosphate dehydrogenase, EC 1.1.1.251
   Galactitol 1-phosphate + NAD+ ⇌ H+ + NADH + D-Tagatose 6-phosphate  (cytosol)

62. Phosphofructokinase, EC 2.7.1.11, 2.7.1.144, 2.7.1.56
   ATP + D-Tagatose 6-phosphate → ADP + H+ + D-Tagatose 1,6-biphosphate  (cytosol)
   Genes: k141_21_118 or k141_46_144

63. Glycolate oxidase
   Glycolate + Ubiquinone-8 → Glyoxylate + Ubiquinol-8  (cytosol)

64. Hexokinase (D-mannose:ATP), EC 2.7.1.1, 2.7.1.7
   ATP + D-Mannose → ADP + H+ + D-Mannose 6-phosphate  (cytosol)

65. Phosphomannomutase, EC 5.4.2.8
   D-Mannose 1-phosphate ⇌ D-Mannose 6-phosphate  (cytosol)
   Genes: k141_65_188 or k141_65_22

66. Hydroxypyruvate isomerase, EC 5.3.1.22
   Hydroxypyruvate ⇌ 2-Hydroxy-3-oxopropanoate  (cytosol)

67. Tartronate semialdehyde reductase, EC 1.1.1.60
   2-Hydroxy-3-oxopropanoate + H+ + NADH ⇌ (R)-Glycerate + NAD+  (cytosol)

68. Hydroxypyruvate reductase (NADH), EC 1.1.1.26, 1.1.1.29, 1.1.1.81
   H+ + Hydroxypyruvate + NADH → (R)-Glycerate + NAD+  (cytosol)
   Genes: k141_21_182 or k141_46_55 or k141_65_117 or k141_9_256

69. Hydroxypyruvate reductase (NADPH), EC 1.1.1.79, 1.1.1.81
   H+ + Hydroxypyruvate + NADPH → (R)-Glycerate + NADP+  (cytosol)
   Genes: k141_65_117

70. B-galactosidase, EC 3.2.1.108, 3.2.1.23
   H2O + Lactose → D-Galactose + D-Glucose  (cytosol)
   Genes: k141_2_68 or k141_50_144

71. B-galactosidase, EC 3.2.1.108, 3.2.1.23
   H2O + Lactose → D-Galactose + D-Glucose  (periplasm)
   Genes: k141_2_69 or k141_9_109

72. Lyxose isomerase, EC 5.3.1.-
   L-Lyxose → L-Xylulose  (cytosol)
   Genes: k141_50_210

73. L-xylulokinase, EC 2.7.1.53
   ATP + L-Xylulose → ADP + H+ + L-Xylulose 5-phosphate  (cytosol)
   Genes: k141_65_148

74. L-xylulose 5-phosphate 3-epimerase, EC 5.-.-.-, 5.1.3.22
   L-Xylulose 5-phosphate → L-Ribulose 5-phosphate  (cytosol)

75. 2-Oxobutanoate formate lyase, EC 2.3.1.54
   2-Oxobutanoate + CoA → Formate + Propanoyl-CoA  (cytosol)
   Genes: k141_34_17 or k141_34_18 or k141_9_90 or (k141_34_17 and k141_34_18) or (k141_34_18 and k141_9_89) or (k141_9_89 and k141_9_90)

76. Propane-1,2-diol:NADP+ 1-oxidoreductase, EC 1.1.1
   H+ + D-Lactaldehyde + NADPH → (R)-Propane-1,2-diol + NADP+  (cytosol)
   Genes: k141_50_95 or k141_65_114

77. Phosphopentomutase, EC 5.4.2.2, 5.4.2.7
   Alpha-D-Ribose 1-phosphate ⇌ Alpha-D-Ribose 5-phosphate  (cytosol)
   Genes: k141_65_188 or k141_65_22

78. Phosphopentomutase 2 (deoxyribose), EC 5.4.2.7
   2-Deoxy-D-ribose 1-phosphate ⇌ 2-Deoxy-D-ribose 5-phosphate  (cytosol)

79. Deoxyribose-phosphate aldolase, EC 4.1.2.4
   2-Deoxy-D-ribose 5-phosphate → Acetaldehyde + Glyceraldehyde 3-phosphate  (cytosol)
   Genes: k141_26_8

80. Aldehyde dehydrogenase (acetaldehyde, NADP), EC 1.2.1.-, 1.2.1.4, 1.2.1.5
   Acetaldehyde + H2O + NADP+ → Acetate + 2 H+ + NADPH  (cytosol)
   Genes: k141_28_16

81. L-rhamnose isomerase, EC 5.3.1.14
   L-Rhamnose ⇌ L-Rhamnulose  (cytosol)
   Genes: k141_50_210

82. Rhamnulokinase, EC 2.7.1.5
   ATP + L-Rhamnulose → ADP + H+ + L-Rhamnulose 1-phosphate  (cytosol)
   Genes: k141_50_209

83. Ribulose-5-Phosphate Phosphatase
   H2O + D-Ribulose 5-phosphate → Phosphate + D-Ribulose  (cytosol)
   Genes: k141_46_20

84. Sucrose hydrolyzing enzyme, EC 2.4.1.10, 2.4.1.4, 2.4.1.9, 3.2.1.10, 3.2.1.20, 3.2.1.26, 3.2.1.48
   H2O + Sucrose → D-Fructose + D-Glucose  (cytosol)
   Genes: k141_5_28 or k141_5_29

85. Trehalose-6-phosphate hydrolase, EC 3.2.1.122, 3.2.1.93
   H2O + Alpha,alpha'-Trehalose 6-phosphate → D-Glucose 6-phosphate + D-Glucose  (cytosol)
   Genes: k141_5_27 or k141_5_29

86. Trehalose-phosphatase, EC 3.1.3.12
   H2O + Alpha,alpha'-Trehalose 6-phosphate → Phosphate + Trehalose  (cytosol)
   Genes: k141_8_61

87. UDPglucose pyrophosphohydrolase, EC 3.6.1.45, 3.6.1.8, 3.6.1.9
   H2O + UDPglucose → D-Glucose 1-phosphate + 2 H+ + UMP  (periplasm)

88. Acyl-CoA dehydrogenase (pentanoyl-CoA)
   FAD + Pentanoyl-CoA ⇌ FADH2 + Pent-2-enoyl-CoA  (cytosol)
   Genes: k141_46_154

89. Xylose isomerase, EC 5.3.1.5
   D-Xylose ⇌ D-Xylulose  (cytosol)

90. Xylulokinase, EC 2.7.1.17
   ATP + D-Xylulose → ADP + H+ + D-Xylulose 5-phosphate  (cytosol)
   Genes: k141_65_148

91. Gluconokinase, EC 2.7.1.12
   ATP + D-Gluconate → 6-Phospho-D-gluconate + ADP + H+  (cytosol)
   Genes: k141_65_148

92. Phosphogluconate phosphatase
   6-Phospho-D-gluconate + H2O → D-Gluconate + Phosphate  (cytosol)
   Genes: k141_46_20

93. Phenylacetate-CoA ligase, EC 6.2.1.30
   ATP + CoA + Phenylacetic acid → AMP + Phenylacetyl-CoA + Diphosphate  (cytosol)
   Genes: k141_50_154

94. Phenylacetyl-CoA thioesterase
   H2O + Phenylacetyl-CoA → CoA + H+ + Phenylacetic acid  (cytosol)

Genes: k141_28_16, k141_50_413, k141_21_173, k141_28_22, k141_50_211, k141_64_121, k141_21_87, k141_17_44, k141_46_20, k141_63_4, k141_5_19, k141_9_57, k141_57_54, k141_57_67, k141_9_48, k141_9_56, k141_54_62, k141_54_61, k141_26_8, k141_9_148, k141_9_81, k141_21_220, k141_64_87, k141_64_88, k141_64_79, k141_34_22, k141_50_232, k141_65_76, k141_65_148, k141_12_38, k141_21_119, k141_21_182, k141_46_55, k141_65_117, k141_9_256, k141_2_68, k141_50_144, k141_2_69, k141_9_109, k141_50_210, k141_65_15, k141_5_15, k141_64_91, k141_50_137, k141_5_29, k141_46_104, k141_46_105, k141_28_17, k141_28_18, k141_5_27, k141_34_17, k141_34_18, k141_9_90, k141_9_89, k141_34_4, k141_41_154, k141_50_154, k141_21_118, k141_46_144, k141_46_61, k141_65_188, k141_65_22, k141_8_61, k141_50_95, k141_65_114, k141_64_45, k141_64_68, k141_50_209, k141_50_213, k141_5_28, k141_9_147, k141_50_328, k141_50_68, k141_57_51, k141_46_154